Glycolysis / Gluconeogenesis in Pantoea ananatis LMG 5342
Subsystem of Path2Models BMID000000140822, a genome-scale metabolic model of Pantoea ananatis LMG 5342. It holds 49 reactions and 97 genes.
The model assigns no subsystems; reactions are grouped by the KEGG pathway of their KEGG reaction, so a group may be only a fragment of its pathway. Arrows are two-way because the pipeline did not curate directions.

reaction | equation | compartment | EC | gene rule | PMID
D-fructose-1,6-bisphosphate D-glyceraldehyde-3-phosphate-lyase (glycerone-phosphate-forming) | D-fructofuranose 1,6-bisphosphate(4-) ⇌ D-glyceraldehyde 3-phosphate + glycerone phosphate | intracellular | 4.1.2.13 | PANA5342_0694 or PANA5342_0695 or PANA5342_0872 or PANA5342_1713 or PANA5342_2332 or MetaCyc_GJWO_714_MONOMER or MetaCyc_GJWO_715_MONOMER or MetaCyc_GJWO_892_MONOMER or MetaCyc_GJWO_2374_MONOMER | -
D-glyceraldehyde-3-phosphate:NAD+ oxidoreductase (phosphorylating) | H(+) + NADH(2-) + 3-phosphonato-D-glyceroyl phosphate(4-) ⇌ D-glyceraldehyde 3-phosphate + NAD(+) + phosphate | intracellular | 1.2.1.12, 1.2.1.13, 1.2.1.59 | PANA5342_2061 or MetaCyc_GJWO_2101_MONOMER | -
D-glyceraldehyde-3-phosphate aldose-ketose-isomerase | glycerone phosphate ⇌ D-glyceraldehyde 3-phosphate | intracellular | 5.3.1.1 | PANA5342_0170 or MetaCyc_GJWO_174_MONOMER | -
D-glyceraldehyde-3-phosphate:NADP+ oxidoreductase (phosphorylating) | H(+) + 3-phosphonato-D-glyceroyl phosphate(4-) + NADPH ⇌ NADP(+) + D-glyceraldehyde 3-phosphate + phosphate | intracellular | 1.2.1.13, 1.2.1.59 | PANA5342_2061 or MetaCyc_GJWO_2101_MONOMER | -
D-glyceraldehyde 3-phosphate:NADP+ oxidoreductase | H2O + NADP(+) + D-glyceraldehyde 3-phosphate ⇌ 2 H(+) + 3-phospho-D-glycerate + NADPH | intracellular | 1.2.1.9 | MetaCyc_GJWO_2101_MONOMER | -
2-Phospho-D-glycerate 2,3-phosphomutase | 3-phospho-D-glycerate ⇌ 2-phospho-D-glycerate | intracellular | 5.4.2.1, 5.4.2.4 | PANA5342_3088 or PANA5342_3664 or PANA5342_3946 or MetaCyc_GJWO_2438_MONOMER or MetaCyc_GJWO_3133_MONOMER or MetaCyc_GJWO_3724_MONOMER or MetaCyc_GJWO_3774_MONOMER or MetaCyc_GJWO_4011_MONOMER | -
2-phospho-D-glycerate hydro-lyase (phosphoenolpyruvate-forming) | H2O + phosphoenolpyruvate ⇌ 2-phospho-D-glycerate | intracellular | 4.2.1.11 | PANA5342_0958 or PANA5342_3945 or MetaCyc_GJWO_981_MONOMER or MetaCyc_GJWO_4010_MONOMER | -
ATP:3-phospho-D-glycerate 1-phosphotransferase | 3-phosphonato-D-glyceroyl phosphate(4-) + ADP ⇌ 3-phospho-D-glycerate + ATP | intracellular | 2.7.2.3 | PANA5342_0871 or MetaCyc_GJWO_891_MONOMER | -
Acetaldehyde:NADP+ oxidoreductase | H2O + NADP(+) + acetaldehyde ⇌ 2 H(+) + acetate + NADPH | intracellular | 1.2.1.3, 1.2.1.4, 1.2.1.5 | PANA5342_2659 or PANA5342_3316 | -
Acetaldehyde:NAD+ oxidoreductase | H2O + acetaldehyde + NAD(+) ⇌ 2 H(+) + NADH(2-) + acetate | intracellular | 1.17.1.4, 1.2.1.18, 1.2.1.19, 1.2.1.21, 1.2.1.22, 1.2.1.24, 1.2.1.28, 1.2.1.3, 1.2.1.31, 1.2.1.32, 1.2.1.36, 1.2.1.39, 1.2.1.41, 1.2.1.46, 1.2.1.47, 1.2.1.48, 1.2.1.5, 1.2.1.69, 1.2.1.8, 1.5.1.12 | PANA5342_2659 or PANA5342_3316 or MetaCyc_GJWO_1681_MONOMER or MetaCyc_GJWO_1716_MONOMER or MetaCyc_GJWO_2286_MONOMER or MetaCyc_GJWO_2700_MONOMER or MetaCyc_GJWO_2912_MONOMER or MetaCyc_GJWO_3371_MONOMER | -
Acetate:CoA ligase (AMP-forming) | diphosphate(3-) + AMP + acetyl-CoA(4-) ⇌ CoA + acetate + ATP | intracellular | 6.2.1.1 | PANA5342_4123 or MetaCyc_GJWO_4188_MONOMER | -
Acetate:CoA ligase (ADP-forming) | CoA + acetate + ATP ⇌ acetyl-CoA(4-) + ADP + phosphate | intracellular | 6.2.1.13 | PANA5342_4123 | -
acetyl-CoA:enzyme N6-(dihydrolipoyl)lysine S-acetyltransferase | dihydrolipoylprotein + acetyl-CoA(4-) ⇌ CoA + [Dihydrolipoyllysine-residue acetyltransferase] S-acetyldihydrolipoyllysine | intracellular | 2.3.1.12 | PANA5342_3566 or PANA5342_3565 or PANA5342_3567 | -
R03270 | H(+) + [Dihydrolipoyllysine-residue acetyltransferase] S-acetyldihydrolipoyllysine + Thiamine diphosphate ⇌ 2-Hydroxyethyl-ThPP + Enzyme N6-(lipoyl)lysine | intracellular | 1.2.4.1 | PANA5342_3567 or PANA5342_3565 or PANA5342_3566 | -
pyruvate:thiamin diphosphate acetaldehydetransferase (decarboxylating) | H(+) + H(+) + pyruvate + Thiamine diphosphate ⇌ CO(2) + 2-Hydroxyethyl-ThPP | intracellular | 1.2.4.1, 2.2.1.6, 4.1.1.1 | PANA5342_3567 or PANA5342_0209 or PANA5342_0210 or PANA5342_3602 or PANA5342_3603 or PANA5342_p10071 or PANA5342_3565 or PANA5342_3566 or MetaCyc_GJWO_3626_MONOMER | -
ATP:oxaloacetate carboxy-lyase (transphosphorylating;phosphoenolpyruvate-forming) | CO(2) + ADP + phosphoenolpyruvate ⇌ ATP + oxaloacetate | intracellular | 4.1.1.49 | PANA5342_0365 or PANA5342_0192 or MetaCyc_GJWO_196_MONOMER or MetaCyc_GJWO_376_MONOMER | -
GTP:oxaloacetate carboxy-lyase (adding GTP;phosphoenolpyruvate-forming) | H(+) + oxaloacetate + GTP ⇌ CO(2) + GDP(2-) + phosphoenolpyruvate | intracellular | 4.1.1.32 | PANA5342_0192 or PANA5342_0365 or MetaCyc_GJWO_196_MONOMER or MetaCyc_GJWO_376_MONOMER | -
pyruvate:ferredoxin 2-oxidoreductase (CoA-acetylating) | H(+) + CO(2) + reduced ferredoxin + acetyl-CoA(4-) ⇌ CoA + oxidized ferredoxin + pyruvate | intracellular | 1.2.7.-, 1.2.7.1 | PANA5342_2932 or PANA5342_3565 or PANA5342_3566 or PANA5342_3567 | -
ATP:pyruvate 2-O-phosphotransferase | pyruvate + ATP ⇌ H(+) + ADP + phosphoenolpyruvate | intracellular | 2.7.1.40 | PANA5342_1971 or PANA5342_2490 or PANA5342_1182 or PANA5342_2504 or MetaCyc_GJWO_2011_MONOMER or MetaCyc_GJWO_2532_MONOMER | -
ITP:oxaloacetate carboxy-lyase (adding ITP; phosphoenolpyruvate-forming) | H(+) + CO(2) + phosphoenolpyruvate + IDP ⇌ ITP(3-) + oxaloacetate | intracellular | 4.1.1.32, 4.1.1.49 | PANA5342_0192 or PANA5342_0365 | -
(S)-Lactate:NAD+ oxidoreductase | H(+) + NADH(2-) + pyruvate ⇌ (S)-lactate + NAD(+) | intracellular | 1.1.1.27 | PANA5342_3383 or MetaCyc_GJWO_514_MONOMER | -
ethanol:NAD+ oxidoreductase | H(+) + NADH(2-) + acetaldehyde ⇌ ethanol + NAD(+) | intracellular | 1.1.1.1, 1.1.1.6, 1.1.1.71, 1.1.1.78 | PANA5342_1529 or PANA5342_2081 or PANA5342_3314 or MetaCyc_GJWO_2123_MONOMER | -
Ethanol:NADP+ oxidoreductase | H(+) + NADPH + acetaldehyde ⇌ ethanol + NADP(+) | intracellular | 1.1.1.1, 1.1.1.184, 1.1.1.191, 1.1.1.2, 1.1.1.21, 1.1.1.215, 1.1.1.263, 1.1.1.265, 1.1.1.283, 1.1.1.71, 1.1.1.72, 1.1.1.79, 1.1.1.91 | PANA5342_1529 or PANA5342_2081 or PANA5342_3314 | -
ethanol:cytochrome c oxidoreductase | 2 H(+) + 2 ferrocytochrome c + acetaldehyde ⇌ 2 ferricytochrome c + ethanol | intracellular | 1.1.2.8 | PANA5342_1529 or PANA5342_2081 or PANA5342_3314 | -
ethanol:cytochrome c oxidoreductase | 2 H(+) + 2 a reduced cytochrome cL + acetaldehyde ⇌ ethanol + 2 Cytochrome cL | intracellular | 1.1.2.7 | PANA5342_1529 or PANA5342_2081 or PANA5342_3314 | -
enzyme N6-(dihydrolipoyl)lysine:NAD+ oxidoreductase | H(+) + NADH(2-) + Enzyme N6-(lipoyl)lysine ⇌ dihydrolipoylprotein + NAD(+) | intracellular | 1.8.1.4 | PANA5342_3565 or PANA5342_3113 or PANA5342_3114 or PANA5342_3566 or PANA5342_3567 | -
ATP:D-fructose-6-phosphate 1-phosphotransferase | H(+) + D-fructofuranose 1,6-bisphosphate(4-) + ADP ⇌ ATP + beta-D-fructofuranose 6-phosphate(2-) | intracellular | 2.7.1.11 | PANA5342_0167 or PANA5342_2335 or PANA5342_0175 or PANA5342_0547 or MetaCyc_GJWO_171_MONOMER or MetaCyc_GJWO_2377_MONOMER | -
D-Fructose-1,6-bisphosphate 1-phosphohydrolase | H2O + D-fructofuranose 1,6-bisphosphate(4-) ⇌ beta-D-fructofuranose 6-phosphate(2-) + phosphate | intracellular | 3.1.3.11 | PANA5342_0175 or PANA5342_0547 or PANA5342_0167 or PANA5342_2335 or MetaCyc_GJWO_179_MONOMER or MetaCyc_GJWO_566_MONOMER | -
alpha-D-Glucose 6-phosphate ketol-isomerase | beta-D-fructofuranose 6-phosphate(2-) ⇌ alpha-D-glucose 6-phosphate(2-) | intracellular | 5.3.1.9 | PANA5342_4178 or MetaCyc_GJWO_4243_MONOMER | -
Protein-N(pai)-phosphohistidine:sugar N(pai)-phosphotransferase | 2 H(+) + alpha-D-glucose 6-phosphate(2-) + Protein histidine ⇌ D-glucopyranose + Protein N(pi)-phospho-L-histidine | intracellular | 2.7.1.69 | PANA5342_1283 or PANA5342_2135 or PANA5342_2733 | -
Protein-N(pai)-phosphohistidine:sugar N(pai)-phosphotransferase | 2 H(+) + arbutin 6-phosphate + Protein histidine ⇌ hydroquinone O-beta-D-glucopyranoside + Protein N(pi)-phospho-L-histidine | intracellular | 2.7.1.69 | PANA5342_1283 or PANA5342_1992 or PANA5342_p10044 | -
Protein-N(pai)-phosphohistidine:sugar N(pai)-phosphotransferase | 2 H(+) + salicin-6-phosphate + Protein histidine ⇌ salicin + Protein N(pi)-phospho-L-histidine | intracellular | 2.7.1.69 | PANA5342_1283 or PANA5342_p10044 | -
alpha-D-Glucose 1-phosphate 1,6-phosphomutase | alpha-D-glucose 6-phosphate(2-) ⇌ alpha-D-glucose 1-phosphate(2-) | intracellular | 5.4.2.10, 5.4.2.2, 5.4.2.5, 5.4.2.6, 5.4.2.8 | PANA5342_3133 or MetaCyc_GJWO_3181_MONOMER | -
alpha-D-glucose-1-phosphate phosphohydrolase | H2O + alpha-D-glucose 1-phosphate(2-) ⇌ phosphate + alpha-D-glucose | intracellular | 3.1.3.10 | PANA5342_2870 | -
D-glucose 1-epimerase | beta-D-glucose ⇌ alpha-D-glucose | intracellular | 5.1.3.3 | PANA5342_3087 or MetaCyc_GJWO_576_MONOMER or MetaCyc_GJWO_2100_MONOMER or MetaCyc_GJWO_3132_MONOMER | -
ATP:alpha-D-glucose 6-phosphotransferase | H(+) + alpha-D-glucose 6-phosphate(2-) + ADP ⇌ ATP + alpha-D-glucose | intracellular | 2.7.1.1, 2.7.1.2 | PANA5342_1306 or PANA5342_p10154 | -
Polyphosphate:D-glucose 6-phosphotransferase | an oligophosphate + alpha-D-glucose ⇌ an oligophosphate + alpha-D-glucose 6-phosphate(2-) | intracellular | 2.7.1.63 | PANA5342_p10154 or PANA5342_1306 | -
Polyphosphate:D-glucose 6-phosphotransferase | beta-D-glucose + an oligophosphate ⇌ an oligophosphate + beta-D-glucose 6-phosphate(2-) | intracellular | 2.7.1.63 | PANA5342_p10154 or PANA5342_1306 | -
D-glucose-6-phosphate aldose-ketose-isomerase | beta-D-fructofuranose 6-phosphate(2-) ⇌ beta-D-glucose 6-phosphate(2-) | intracellular | 5.3.1.9 | PANA5342_4178 or MetaCyc_GJWO_4243_MONOMER | -
ATP:beta-D-glucose 6-phosphotransferase | H(+) + beta-D-glucose 6-phosphate(2-) + ADP ⇌ beta-D-glucose + ATP | intracellular | 2.7.1.1, 2.7.1.2 | PANA5342_1306 or PANA5342_p10154 or MetaCyc_GJWO_1342_MONOMER | -
ADP:D-glucose 6-phosphotransferase | H(+) + AMP + beta-D-glucose 6-phosphate(2-) ⇌ beta-D-glucose + ADP | intracellular | 2.7.1.147 | PANA5342_1306 or PANA5342_p10154 | -
alpha-D-Glucose 6-phosphate ketol-isomerase | alpha-D-glucose 6-phosphate(2-) ⇌ beta-D-glucose 6-phosphate(2-) | intracellular | 5.1.3.15, 5.3.1.9 | PANA5342_4178 or PANA5342_2060 | -
Arbutin 6-phosphate glucohydrolase | H2O + arbutin 6-phosphate ⇌ hydroquinone + beta-D-glucose 6-phosphate(2-) | intracellular | 3.2.1.86 | PANA5342_0029 or PANA5342_0893 or PANA5342_3374 or PANA5342_p10043 or MetaCyc_GJWO_913_MONOMER or MetaCyc_GJWO_2834_MONOMER | -
Salicin 6-phosphate glucohydrolase | H2O + salicin-6-phosphate ⇌ salicyl alcohol + beta-D-glucose 6-phosphate(2-) | intracellular | 3.2.1.86 | PANA5342_0029 or PANA5342_0893 or PANA5342_3374 or PANA5342_p10043 or MetaCyc_GJWO_913_MONOMER or MetaCyc_GJWO_2834_MONOMER | -
alpha-D-Glucose 6-phosphate phosphohydrolase | H2O + alpha-D-glucose 6-phosphate(2-) ⇌ phosphate + alpha-D-glucose | intracellular | 3.1.3.9 | PANA5342_1306 or PANA5342_p10154 | -
ADP:D-glucose 6-phosphotransferase | H(+) + AMP + alpha-D-glucose 6-phosphate(2-) ⇌ ADP + alpha-D-glucose | intracellular | 2.7.1.147 | PANA5342_1306 or PANA5342_p10154 | -
D-Glucose-1-phosphate:D-glucose-1-phosphate 6-phosphotransferase | alpha-D-glucose 1,6-bisphosphate(4-) + alpha-D-glucose ⇌ 2 alpha-D-glucose 1-phosphate(2-) | intracellular | 2.7.1.41 | PANA5342_2870 | -
ADP:D-fructose-6-phosphate 1-phosphotransferase | H(+) + AMP + D-fructofuranose 1,6-bisphosphate(4-) ⇌ ADP + beta-D-fructofuranose 6-phosphate(2-) | intracellular | 2.7.1.146 | PANA5342_0167 or PANA5342_0175 or PANA5342_0547 or PANA5342_2335 | -
3-phospho-D-glycerate 1,2-phosphomutase | H(+) + 2,3-bisphosphonato-D-glycerate(5-) ⇌ 3-phosphonato-D-glyceroyl phosphate(4-) | intracellular | 5.4.2.1, 5.4.2.4 | MetaCyc_GJWO_3724_MONOMER | -

Genes: PANA5342_0694, PANA5342_0695, PANA5342_0872, PANA5342_1713, PANA5342_2332, MetaCyc_GJWO_714_MONOMER, MetaCyc_GJWO_715_MONOMER, MetaCyc_GJWO_892_MONOMER, MetaCyc_GJWO_2374_MONOMER, PANA5342_2659, PANA5342_3316, MetaCyc_GJWO_1681_MONOMER, MetaCyc_GJWO_1716_MONOMER, MetaCyc_GJWO_2286_MONOMER, MetaCyc_GJWO_2700_MONOMER, MetaCyc_GJWO_2912_MONOMER, MetaCyc_GJWO_3371_MONOMER, PANA5342_1529, PANA5342_2081, PANA5342_3314, MetaCyc_GJWO_2123_MONOMER, PANA5342_3567, PANA5342_0209, PANA5342_0210, PANA5342_3602, PANA5342_3603, PANA5342_p10071, PANA5342_3565, PANA5342_3566, MetaCyc_GJWO_3626_MONOMER, PANA5342_1971, PANA5342_2490, PANA5342_1182, PANA5342_2504, MetaCyc_GJWO_2011_MONOMER, MetaCyc_GJWO_2532_MONOMER, PANA5342_0958, PANA5342_3945, MetaCyc_GJWO_981_MONOMER, MetaCyc_GJWO_4010_MONOMER, PANA5342_3088, PANA5342_3664, PANA5342_3946, MetaCyc_GJWO_2438_MONOMER, MetaCyc_GJWO_3133_MONOMER, MetaCyc_GJWO_3724_MONOMER, MetaCyc_GJWO_3774_MONOMER, MetaCyc_GJWO_4011_MONOMER, PANA5342_2061, MetaCyc_GJWO_2101_MONOMER, PANA5342_0170, MetaCyc_GJWO_174_MONOMER, PANA5342_0167, PANA5342_2335, PANA5342_0175, PANA5342_0547, MetaCyc_GJWO_171_MONOMER, MetaCyc_GJWO_2377_MONOMER, MetaCyc_GJWO_179_MONOMER, MetaCyc_GJWO_566_MONOMER, PANA5342_1283, PANA5342_2135, PANA5342_2733, PANA5342_4178, MetaCyc_GJWO_4243_MONOMER, PANA5342_3133, MetaCyc_GJWO_3181_MONOMER, PANA5342_1306, PANA5342_p10154, MetaCyc_GJWO_1342_MONOMER, PANA5342_2060, PANA5342_3087, MetaCyc_GJWO_576_MONOMER, MetaCyc_GJWO_2100_MONOMER, MetaCyc_GJWO_3132_MONOMER, PANA5342_2870, PANA5342_3113, PANA5342_3114, PANA5342_0871, MetaCyc_GJWO_891_MONOMER, PANA5342_1992, PANA5342_p10044, PANA5342_0029, PANA5342_0893, PANA5342_3374, PANA5342_p10043, MetaCyc_GJWO_913_MONOMER, MetaCyc_GJWO_2834_MONOMER, PANA5342_0365, PANA5342_0192, MetaCyc_GJWO_196_MONOMER, MetaCyc_GJWO_376_MONOMER, PANA5342_4123, MetaCyc_GJWO_4188_MONOMER, PANA5342_3383, MetaCyc_GJWO_514_MONOMER, PANA5342_2932